AGORA2 Escherichia coli BCE001 MS16: Lysine metabolism
Organism: Escherichia coli BCE001 MS16
21 reactions and 24 genes.

reaction | equation | compartment | EC | gene rule | PMID
Lysine biosynthesis AAA pathway 2/AcetylCoA to Lysine | N2-Acetyl-L-aminoadipyl-delta-phosphate + NADPH -> N2-Acetyl-L-aminoadipate semialdehyde + NADP+ + phosphate | cytosol | - | WP_000799956.1 or ECBCE001MS16_RS19145 or WP_001289162.1 | -
N2-(D-1-carboxylethyl)-L-lysine:NADP+ oxidoreductase (L-lysine-forming) | H2O + Lysopine + NADP+ <-> H+ + L-lysine + NADPH + Pyruvate | cytosol | - | ECBCE001MS16_RS01210 or WP_001295331.1 | -
Lysine 2,3-aminomutase (EC 5.4.3.2) | L-lysine <-> (3S)-3,6-Diaminohexanoate | cytosol | 5.4.3.2 | ECBCE001MS16_RS22965 | -
lysine decarboxylase | H+ + L-lysine -> 1,5-Diaminopentane + CO2 | cytosol | 4.1.1.18 | (WP_000978647.1 or WP_001295380.1) or ECBCE001MS16_RS22885 or ECBCE001MS16_RS00335 | -
Cadaverine aminotranferase | 1,5-Diaminopentane + 2-Oxoglutarate -> L-glutamate + H2O + H+ + Piperideine | cytosol | - | - | -
5-aminopentanoate:2-oxoglutarate aminotransferase | 5-Aminopentanoate + 2-Oxoglutarate <-> L-glutamate + 5-Oxopentanoate | cytosol | 2.6.1.48 | - | -
succinyldiaminopimelate transaminase | 2-Oxoglutarate + N-Succinyl-LL-2,6-diaminoheptanedioate <-> L-glutamate + N-Succinyl-2-L-amino-6-oxoheptanedioate | cytosol | 2.6.1.17 | 1116037.3.3665_8.peg | -
glutarate-semialdehyde:NAD+ oxidoreductase | H2O + NAD+ + 5-Oxopentanoate <-> Glutarate + 2 H+ + NADH | cytosol | 1.2.1.20 | - | -
glutaryl-CoA synthetase | ATP + CoA + Glutarate -> ADP + glutaryl-CoA(5-) + phosphate | cytosol | 6.2.1.6 | - | -
Piperideine dehydrogenase | 2 H2O + NAD+ + Piperideine -> 5-Aminopentanoate + H+ + NADH | cytosol | 1.5.1 | - | -
Lysine racemase | L-lysine <-> D-lysine | cytosol | - | ECBCE001MS16_RS12290 or ECBCE001MS16_RS21515 | -
D-2,6-Diaminohexanoic acid 5,6-aminomutase | D-lysine <-> 2,5-Diaminohexanoate | cytosol | - | WP_000045304.1 | -
4-hydroxy-tetrahydrodipicolinate synthase | L-Aspartate 4-semialdehyde + Pyruvate <-> 4-hydroxy-tetrahydrodipicolinate + H2O + H+ | cytosol | - | 1116037.3.2565.peg | -
4-hydroxy-tetrahydrodipicolinate reductase | 4-hydroxy-tetrahydrodipicolinate + H+ + NADH <-> H2O + NAD+ + 2,3,4,5-Tetrahydrodipicolinate | cytosol | - | 1116037.3.4765.peg | -
tetrahydrodipicolinate succinylase | H2O + Succinyl-CoA + 2,3,4,5-Tetrahydrodipicolinate -> CoA + N-Succinyl-2-L-amino-6-oxoheptanedioate | cytosol | 2.3.1.117 | 1116037.3.54.peg | -
N-acetyl-L,L-diaminopimelate deacetylase | H2O + N6-Acetyl-LL-2,6-diaminoheptanedioate <-> LL-2,6-Diaminoheptanedioate + Acetate | cytosol | 3.5.1.47 | 1116037.3.4175_17.peg | -
diaminopimelate epimerase | LL-2,6-Diaminoheptanedioate <-> meso-2,6-Diaminoheptanedioate | cytosol | 5.1.1.7 | WP_001160654.1 or ECBCE001MS16_RS21345 | -
diaminopimelate decarboxylase | meso-2,6-Diaminoheptanedioate + H+ -> CO2 + L-lysine | cytosol | 4.1.1.20 | 1116037.3.2220_21.peg or 1116037.3.4188_22.peg | -
HMR 6975 | S-Adenosyl-L-methionine + Peptidyl-L-lysine -> Protein N6-Methyl-L-Lysine + S-Adenosyl-L-homocysteine | cytosol | 2.1.1.43 | ECBCE001MS16_RS11770 | -
S-Adenosyl-L-Methionine:Cytochrome-C-L-Lysine N6-Methyltransferase | Protein N6-Methyl-L-Lysine + S-Adenosyl-L-methionine -> Protein N6,N6-dimethyl-L-lysine + S-Adenosyl-L-homocysteine | cytosol | 2.1.1.43 | ECBCE001MS16_RS11770 | -
succinyl-diaminopimelate desuccinylase | H2O + N-Succinyl-LL-2,6-diaminoheptanedioate -> LL-2,6-Diaminoheptanedioate + Succinate | cytosol | 3.5.1.18 | 1116037.3.2556.peg | -

Genes: 1116037.3.4765.peg, 1116037.3.2565.peg, WP_000799956.1, ECBCE001MS16_RS19145, WP_001289162.1, ECBCE001MS16_RS01210, WP_001295331.1, WP_000045304.1, 1116037.3.4175_17.peg, 1116037.3.2220_21.peg, 1116037.3.4188_22.peg, WP_001160654.1, ECBCE001MS16_RS21345, ECBCE001MS16_RS11770, ECBCE001MS16_RS22965, WP_000978647.1, WP_001295380.1, ECBCE001MS16_RS22885, ECBCE001MS16_RS00335, ECBCE001MS16_RS12290, ECBCE001MS16_RS21515, 1116037.3.2556.peg, 1116037.3.3665_8.peg, 1116037.3.54.peg